Cell wall biosynthesis in Enterococcus faecalis B1696
Subsystem of AGORA2 Enterococcus faecalis B1696, a genome-scale metabolic model of Enterococcus faecalis B1696, version 2.01. It holds 64 reactions and 29 genes.

- N-Acetyl-beta-D-mannosaminyl-1,4-N-acetyl-D- glucosaminyldiphosphoundecaprenol + 45 CDPglycerol ⇌ 45 CMP + 45 proton + Prenol-45n teichoic acid in the cytosol. CDP-glycerol polyglycerophosphate glycerophosphotransferase, encoded by S9G_RS15630 and S9G_RS09865.
- 45 D-alanine + 45 ATP + Prenol-45n teichoic acid → 45 AMP + 45 Water + 45 Diphosphate + Prenol-45n teichoic acid-alanine substituted in the cytosol. D-alanine-polyphosphoribitol ligase, encoded by S9G_RS16640 and S9G_RS16645 and S9G_RS16635 and S9G_RS16650.
- Peptidoglycan polymer (n-1 subunits) + Prenol-45n teichoic acid-alanine substituted ⇌ glycerol teichoic acid (n=45), linked, D-ala substituted + Undecaprenyl phosphate in the cytosol. Teichoic acid D-alanine substituted export, encoded by (S9G_RS14405 or S9G_RS15590) and (S9G_RS15595 or S9G_RS14400).
- UDP-N-acetyl-alpha-D-glucosamine(2-) + Undecaprenyl phosphate → UMP + Undecaprenyl diphospho N-acetyl-glucosamine in the cytosol. UDP-N-acetylglucosamine:undecaprenylphosphate N-acetylglucosamine -1-phosphate transferase (EC 2.7.8.33), encoded by S9G_RS14465.
- Water + 30 UDP-N-acetyl-D-galactosamine(2-) + 30 UDPglucose ⇌ minor teichoic acid (acetylgalactosamine glucose phosphate, n=30) + 30 UDP + 30 UMP in the cytosol. Minor teichoic acid synthesis (n=30), no gene assigned.
- UDP-N-acetylmuramoyl-L-alanyl-gamma-D-glutamyl-L-lysyl-D-alanyl-D-alanine + Undecaprenyl phosphate → Undecaprenyl-diphospho-N-acetylmuramoyl-L-alanyl-gamma-D-glutamyl-L-lysyl-D-alanyl-D-alanine + UMP in the cytosol. phospho-N-acetylmuramoyl-pentapeptide-transferase (gamma-glutamate) (EC 2.7.8.13), encoded by S9G_RS08900.
- Undecaprenyl-diphospho-N-acetylmuramoyl-L-alanyl-gamma-D-glutamyl-L-lysyl-D-alanyl-D-alanine + UDP-N-acetyl-alpha-D-glucosamine(2-) → proton + Undecaprenyl-diphospho-N-acetylmuramoyl-(N-acetylglucosamine)-L-alanyl-gamma-D-glutamyl-L-lysyl-D-alanyl-D-alanine + UDP in the cytosol. UDP-N-acetylglucosamine-N-acetylmuramyl-(pentapeptide)pyrophosphoryl-undecaprenol N-acetylglucosamine transferase (EC 2.4.1.227), encoded by S9G_RS08910.
- ATP + Ammonium + Undecaprenyl-diphospho-N-acetylmuramoyl-(N-acetylglucosamine)-L-alanyl-gamma-D-glutamyl-L-lysyl-D-alanyl-D-alanine → ADP + proton + hydrogenphosphate + Undecaprenyl-diphospho-N-acetylmuramoyl-(N-acetylglucosamine)-L-alanyl-D-isoglutaminyl-L-lysyl-D-alanyl-D-alanine in the cytosol. glutamine synthetase (uaaGgla) (EC 6.3.1.2), encoded by S9G_RS14290.
- Undecaprenyl phosphate + UDP-N-acetylmuramoyl-L-alanyl-D-glutamyl-meso-2,6-diaminopimeloyl-D-alanyl-D-alanine → Undecaprenyl-diphospho-N-acetylmuramoyl-L-alanyl-D-glutamyl-meso-2,6-diaminopimeloyl-D-alanyl-D-alanine + UMP in the cytosol. phospho-N-acetylmuramoyl-pentapeptide-transferase (meso-2,6-diaminopimelate) (EC 2.7.8.13), encoded by S9G_RS08900.
- UDP-N-acetyl-alpha-D-glucosamine(2-) + Undecaprenyl-diphospho-N-acetylmuramoyl-L-alanyl-D-glutamyl-meso-2,6-diaminopimeloyl-D-alanyl-D-alanine → proton + Undecaprenyl-diphospho-N-acetylmuramoyl-(N-acetylglucosamine)-L-ala-D-glu-meso-2,6-diaminopimeloyl-D-ala-D-ala + UDP in the cytosol. UDP-N-acetylglucosamine-N-acetylmuramyl-(pentapeptide)pyrophosphoryl-undecaprenol N-acetylglucosamine transferase (EC 2.4.1.227), encoded by S9G_RS08910.
- ATP + Ammonium + Undecaprenyl-diphospho-N-acetylmuramoyl-(N-acetylglucosamine)-L-ala-D-glu-meso-2,6-diaminopimeloyl-D-ala-D-ala → ADP + proton + hydrogenphosphate + Undecaprenyl-diphospho-N-acetylmuramoyl-(N-acetylglucosamine)-L-alanyl-D-glutaminyl-meso-2,6-diaminopimeloyl-D-alanyl-D-alanine in the cytosol. glutamine synthetase (uaagmda) (EC 6.3.1.2), encoded by S9G_RS14290.
- Peptidoglycan polymer (n-1 subunits) + proton + Undecaprenyl-diphospho-N-acetylmuramoyl-(N-acetylglucosamine)-L-ala-D-glu-meso-2,6-diaminopimeloyl-D-ala-D-ala → Peptidoglycan polymer (n subunits) + Carbon dioxide + Undecaprenyl diphosphate in the cytosol. Peptidoglycan subunit synthesis, encoded by S9G_RS12595 or S9G_RS07430 or S9G_RS09745.
- Water + Undecaprenyl diphosphate → proton + hydrogenphosphate + Undecaprenyl phosphate in the cytosol. undecaprenyl-diphosphatase (EC 3.6.1.27), encoded by S9G_RS15370.
- Peptidoglycan polymer (n-1 subunits) + Prenol-45n teichoic acid-glucose substituted ⇌ glycerol teichoic acid (n=45), linked, glucose substituted + Undecaprenyl phosphate in the cytosol. Teichoic acid glucose substituted export, encoded by (S9G_RS14400 or S9G_RS15595) and (S9G_RS15590 or S9G_RS14405).
- Peptidoglycan polymer (n-1 subunits) + Prenol-45n teichoic acid ⇌ glycerol teichoic acid (n=45), linked, unsubstituted + Undecaprenyl phosphate in the cytosol. Teichoic acid unsubstituted export, encoded by (S9G_RS15595 or S9G_RS14400) and (S9G_RS15590 or S9G_RS14405).
- Prenol-45n teichoic acid + 45 UDPglucose ⇌ 45 proton + Prenol-45n teichoic acid-glucose substituted + 45 UDP in the cytosol. Polyglycerol-phosphate alpha-glucosyltransferase, no gene assigned.
- Ethanolamine → Acetaldehyde + Ammonium in the cytosol. Ethanolamine ammonia-lyase (EC 4.3.1.7), encoded by S9G_RS12070 or S9G_RS12065.
- Acetyl-CoA + D-Glucosamine 1-phosphate → N-Acetyl-D-glucosamine 1-phosphate + Coenzyme A + proton in the cytosol. glucosamine-1-phosphate N-acetyltransferase (EC 2.3.1.157), encoded by 1157349.3.102_5_4.peg.
- ATP + Ammonium + Undecaprenyl-diphospho-N-acetylmuramoyl-(N-acetylglucosamine)-L-alanyl-D-glutamyl-L-lysyl-D-alanyl-D-alanine → ADP + proton + hydrogenphosphate + Undecaprenyl-diphospho-N-acetylmuramoyl-(N-acetylglucosamine)-L-alanyl-D-glutaminyl-L-lysyl-D-alanyl-D-alanine in the cytosol. glutamine synthetase (uaaAgld) (EC 6.3.1.2), encoded by S9G_RS14290.
- Glycerol 3-phosphate + fa6coa,Iso-C16:0 CoA Isohexadecanoyl-CoA ⇌ 1-hexadecanoyl-sn-glycerol 3-phosphate + Coenzyme A in the cytosol. Hexadecanoyl(palmitoyl)-glycerol-3-phosphate O-acyltransferase, encoded by S9G_RS12125 and S9G_RS18740.
- 1,2-Diisoheptadecanoyl-sn-glycerol + UDPglucose ⇌ proton + Monoglucosyl-1,2 diisoheptadecanoylglycerol + UDP in the cytosol. isoheptadecanoyl-UDP-glucosyltransferase (monoglucosyl), no gene assigned.
- Monoglucosyl-1,2 diisoheptadecanoylglycerol + UDPglucose ⇌ Diglucosyl-1,2 diisoheptadecanoylglycerol + proton + UDP in the cytosol. isoheptadecanoyl-UDP-glucosyltransferase (diglucosyl), no gene assigned.
- 24 CDPglycerol + Diglucosyl-1,2 diisoheptadecanoylglycerol ⇌ 24 CMP + 24 proton + Isoheptadecanoyllipoteichoic acid (n=24), linked, unsubstituted in the cytosol. isoheptadecanoyl-lipoteichoic acid synthesis (n=24), linked, unsubstituted (EC 2.7.8.12), encoded by S9G_RS15630.
- Isoheptadecanoyllipoteichoic acid (n=24), linked, unsubstituted + 24 UDPglucose ⇌ 24 proton + Isoheptadecanoyllipoteichoic acid (n=24), linked, glucose substituted + 24 UDP in the cytosol. Isoheptadecanoyl-lipoteichoic acid synthesis n=24 linked glucose substituted, no gene assigned.
- 24 D-alanine + 24 ATP + Isoheptadecanoyllipoteichoic acid (n=24), linked, unsubstituted → 24 AMP + 24 Water + Isoheptadecanoyllipoteichoic acid (n=24), linked, D-alanine substituted + 24 Diphosphate in the cytosol. Isoheptadecanoyl-lipoteichoic acid synthesis n=24 unlinked D-alanine substituted, encoded by S9G_RS16635.
- Isoheptadecanoyllipoteichoic acid (n=24), linked, unsubstituted + 24 UDP-N-acetyl-alpha-D-glucosamine(2-) ⇌ 24 proton + Isoheptadecanoyllipoteichoic acid (n=24), linked, N-acetyl-D-glucosamine + 24 UDP in the cytosol. isoheptadecanoyl-lipoteichoic acid synthesis (n=24), linked, N-acetylglucosamine substituted (EC 2.7.8.-), encoded by S9G_RS14465.
- D-Glucosamine 1-phosphate ⇌ D-Glucosamine 6-phosphate in the cytosol. phosphoglucosamine mutase (EC 5.4.2.10), encoded by 1157349.3.1993_3.peg.
- Glycerol 3-phosphate + Stearoyl-CoA (n-C18:0CoA) → 1-octadecanoyl-sn-glycerol 3-phosphate + Coenzyme A in the cytosol. Stearoyl-glycerol-3-phosphate O-acyltransferase, encoded by S9G_RS12125 and S9G_RS18740.
- 1,2-Diacyl-sn-glycerol (dioctadecanoyl, n-C18:0) + UDPglucose → proton + Monoglucosyl-1,2 distearoylglycerol + UDP in the cytosol. Stearoyl-UDP-glucosyltransferase monoglucosyl, no gene assigned.
- Monoglucosyl-1,2 distearoylglycerol + UDPglucose → Diglucosyl-1,2 distearoylglycerol + proton + UDP in the cytosol. Stearoyl-UDP-glucosyltransferase diglucosyl, no gene assigned.
- 24 CDPglycerol + Diglucosyl-1,2 distearoylglycerol ⇌ 24 CMP + 24 proton + Stearoyllipoteichoic acid (n=24), linked, unsubstituted in the cytosol. stearoyl-lipoteichoic acid synthesis (n=24), linked, unsubstituted (EC 2.7.8.12), encoded by S9G_RS15630.
- Stearoyllipoteichoic acid (n=24), linked, unsubstituted + 24 UDPglucose ⇌ 24 proton + Stearoyllipoteichoic acid (n=24), linked, glucose substituted + 24 UDP in the cytosol. Stearoyl-lipoteichoic acsd synthesis n=24 linked glucose substituted, no gene assigned.
- 24 D-alanine + 24 ATP + Stearoyllipoteichoic acid (n=24), linked, unsubstituted → 24 AMP + 24 Water + 24 Diphosphate + Stearoyllipoteichoic acid (n=24), linked, D-alanine substituted in the cytosol. Stearoyl-lipoteichoic acid synthesis n=24 unlinked D-alanine substituted, encoded by S9G_RS16635.
- Stearoyllipoteichoic acid (n=24), linked, unsubstituted + 24 UDP-N-acetyl-alpha-D-glucosamine(2-) ⇌ 24 proton + Stearoyllipoteichoic acid (n=24), linked, N-acetyl-D-glucosamine + 24 UDP in the cytosol. stearoyl-lipoteichoic acid synthesis (n=24), linked, N-acetylglucosamine substituted (EC 2.7.8.-), encoded by S9G_RS14465.
- Glycerol 3-phosphate + Tetradecanoyl-CoA (n-C14:0CoA) ⇌ 1-tetradecanoyl-sn-glycerol 3-phosphate + Coenzyme A in the cytosol. Tetradecanoyl-CoA(myristoyl)-glycerol-3-phosphate O-acyltransferase, encoded by S9G_RS18740 and S9G_RS12125.
- dTDP-4-dehydro-6-deoxy-alpha-D-glucose(2-) → dTDP-4-dehydro-6-deoxy-L-mannose(2-) in the cytosol. DTDP-4-Dehydrorhamnose 3, 5-Epimerase (EC 5.1.3.13), encoded by S9G_RS14440.
- 24 CDPglycerol + Diglucosyl-1,2 dimyristoylglycerol ⇌ 24 CMP + 24 proton + Myristoyllipoteichoic acid (n=24), linked, unsubstituted in the cytosol. myristoyl-lipoteichoic acid synthesis (n=24), linked, unsubstituted (EC 2.7.8.12), encoded by S9G_RS15630.
- 24 D-alanine + 24 ATP + Myristoyllipoteichoic acid (n=24), linked, unsubstituted → 24 AMP + 24 Water + Myristoyllipoteichoic acid (n=24), linked, D-alanine substituted + 24 Diphosphate in the cytosol. Myristoyl-lipoteichoic acid synthesis n=24 unlinked D-alanine substituted, encoded by S9G_RS16635.
- Myristoyllipoteichoic acid (n=24), linked, unsubstituted + 24 UDP-N-acetyl-alpha-D-glucosamine(2-) ⇌ 24 proton + Myristoyllipoteichoic acid (n=24), linked, N-acetyl-D-glucosamine + 24 UDP in the cytosol. myristoyl-lipoteichoic acid synthesis (n=24), linked, N-acetylglucosamine substituted (EC 2.7.8.-), encoded by S9G_RS14465.
- 24 CDPglycerol + Diglucosyl-1,2 dipalmitoylglycerol ⇌ 24 CMP + 24 proton + Palmitoyllipoteichoic acid (n=24), linked, unsubstituted in the cytosol. palmitoyl-lipoteichoic acid synthesis (n=24), linked, unsubstituted (EC 2.7.8.12), encoded by S9G_RS15630.
- 24 D-alanine + 24 ATP + Palmitoyllipoteichoic acid (n=24), linked, unsubstituted → 24 AMP + 24 Water + Palmitoyllipoteichoic acid (n=24), linked, D-alanine substituted + 24 Diphosphate in the cytosol. Palmitoyl-lipoteichoic acid synthesis n=24 unlinked D-alanine substituted, encoded by S9G_RS16635.
- Palmitoyllipoteichoic acid (n=24), linked, unsubstituted + 24 UDP-N-acetyl-alpha-D-glucosamine(2-) ⇌ 24 proton + Palmitoyllipoteichoic acid (n=24), linked, N-acetyl-D-glucosamine + 24 UDP in the cytosol. palmitoyl-lipoteichoic acid synthesis (n=24), linked, N-acetylglucosamine substituted (EC 2.7.8.-), encoded by S9G_RS14465.
- 24 CDPglycerol + Diglucosyl-1,2 dianteisopentadecanoylglycerol ⇌ Anteisopentadecanoyllipoteichoic acid (n=24), linked, unsubstituted + 24 CMP + 24 proton in the cytosol. anteisopentadecanoyl-lipoteichoic acid synthesis (n=24), linked, unsubstituted (EC 2.7.8.12), encoded by S9G_RS15630.
- Anteisopentadecanoyllipoteichoic acid (n=24), linked, unsubstituted + 24 D-alanine + 24 ATP → Anteisopentadecanoyllipoteichoic acid (n=24), linked, D-alanine substituted + 24 AMP + 24 Water + 24 Diphosphate in the cytosol. Anteisopentadecanoyl-lipoteichoic acid synthesis n=24 unlinked D-alanine substituted, encoded by S9G_RS16635.
- Anteisopentadecanoyllipoteichoic acid (n=24), linked, unsubstituted + 24 UDP-N-acetyl-alpha-D-glucosamine(2-) ⇌ Anteisopentadecanoyllipoteichoic acid (n=24), linked, N-acetyl-D-glucosamine + 24 proton + 24 UDP in the cytosol. anteisopentadecanoyl-lipoteichoic acid synthesis (n=24), linked, N-acetylglucosamine substituted (EC 2.7.8.-), encoded by S9G_RS14465.
- 24 CDPglycerol + Diglucosyl-1,2 dianteisoheptadecanoylglycerol ⇌ Anteisoheptadecanoyllipoteichoic acid (n=24), linked, unsubstituted + 24 CMP + 24 proton in the cytosol. anteisoheptadecanoyl-lipoteichoic acid synthesis (n=24), linked, unsubstituted (EC 2.7.8.12), encoded by S9G_RS15630.
- Anteisoheptadecanoyllipoteichoic acid (n=24), linked, unsubstituted + 24 UDPglucose ⇌ Anteisoheptadecanoyllipoteichoic acid (n=24), linked, glucose substituted + 24 proton + 24 UDP in the cytosol. Anteisoheptadecanoyl-lipoteichoic acid synthesis n=24 linked glucose substituted, no gene assigned.
- Anteisoheptadecanoyllipoteichoic acid (n=24), linked, unsubstituted + 24 D-alanine + 24 ATP → Anteisoheptadecanoyllipoteichoic acid (n=24), linked, D-alanine substituted + 24 AMP + 24 Water + 24 Diphosphate in the cytosol. Anteisoheptadecanoyl-lipoteichoic acid synthesis n=24 unlinked D-alanine substituted, encoded by S9G_RS16635.
- Anteisoheptadecanoyllipoteichoic acid (n=24), linked, unsubstituted + 24 UDP-N-acetyl-alpha-D-glucosamine(2-) ⇌ Anteisoheptadecanoyllipoteichoic acid (n=24), linked, N-acetyl-D-glucosamine + 24 proton + 24 UDP in the cytosol. anteisoheptadecanoyl-lipoteichoic acid synthesis (n=24), linked, N-acetylglucosamine substituted (EC 2.7.8.-), encoded by S9G_RS14465.
- 24 CDPglycerol + Diglucosyl-1,2 diisotetradecanoylglycerol ⇌ 24 CMP + 24 proton + Isotetradecanoyllipoteichoic acid (n=24), linked, unsubstituted in the cytosol. isotetradecanoyl-lipoteichoic acid synthesis (n=24), linked, unsubstituted (EC 2.7.8.12), encoded by S9G_RS15630.
- 24 D-alanine + 24 ATP + Isotetradecanoyllipoteichoic acid (n=24), linked, unsubstituted → 24 AMP + 24 Water + Isotetradecanoyllipoteichoic acid (n=24), linked, D-alanine substituted + 24 Diphosphate in the cytosol. Isotetradecanoyl-lipoteichoic acid synthesis n=24 unlinked D-alanine substituted, encoded by S9G_RS16635.
- Isotetradecanoyllipoteichoic acid (n=24), linked, unsubstituted + 24 UDP-N-acetyl-alpha-D-glucosamine(2-) ⇌ 24 proton + Isotetradecanoyllipoteichoic acid (n=24), linked, N-acetyl-D-glucosamine + 24 UDP in the cytosol. isotetradecanoyl-lipoteichoic acid synthesis (n=24), linked, N-acetylglucosamine substituted (EC 2.7.8.-), encoded by S9G_RS14465.
- 24 CDPglycerol + Diglucosyl-1,2 diisopentadecanoylglycerol ⇌ 24 CMP + 24 proton + Isopentadecanoyllipoteichoic acid (n=24), linked, unsubstituted in the cytosol. isopentadecanoyl-lipoteichoic acid synthesis (n=24), linked, unsubstituted (EC 2.7.8.12), encoded by S9G_RS15630.
- 24 D-alanine + 24 ATP + Isopentadecanoyllipoteichoic acid (n=24), linked, unsubstituted → 24 AMP + 24 Water + Isopentadecanoyllipoteichoic acid (n=24), linked, D-alanine substituted + 24 Diphosphate in the cytosol. Isopentadecanoyl-lipoteichoic acid synthesis n=24 unlinked D-alanine substituted, encoded by S9G_RS16635.
- Isopentadecanoyllipoteichoic acid (n=24), linked, unsubstituted + 24 UDP-N-acetyl-alpha-D-glucosamine(2-) ⇌ 24 proton + Isopentadecanoyllipoteichoic acid (n=24), linked, N-acetyl-D-glucosamine + 24 UDP in the cytosol. isopentadecanoyl-lipoteichoic acid synthesis (n=24), linked, N-acetylglucosamine substituted (EC 2.7.8.-), encoded by S9G_RS14465.
- 24 CDPglycerol + Diglucosyl-1,2 diisohexadecanoylglycerol ⇌ 24 CMP + 24 proton + Isohexadecanoyllipoteichoic acid (n=24), linked, unsubstituted in the cytosol. isohexadecanoyl-lipoteichoic acid synthesis (n=24), linked, unsubstituted (EC 2.7.8.12), encoded by S9G_RS15630.
- 24 D-alanine + 24 ATP + Isohexadecanoyllipoteichoic acid (n=24), linked, unsubstituted → 24 AMP + 24 Water + Isohexadecanoyllipoteichoic acid (n=24), linked, D-alanine substituted + 24 Diphosphate in the cytosol. Isohexadecanoyl-lipoteichoic acid synthesis n=24 unlinked D-alanine substituted, encoded by S9G_RS16635.
- Isohexadecanoyllipoteichoic acid (n=24), linked, unsubstituted + 24 UDP-N-acetyl-alpha-D-glucosamine(2-) ⇌ 24 proton + Isohexadecanoyllipoteichoic acid (n=24), linked, N-acetyl-D-glucosamine + 24 UDP in the cytosol. isohexadecanoyl-lipoteichoic acid synthesis (n=24), linked, N-acetylglucosamine substituted (EC 2.7.8.-), encoded by S9G_RS14465.
- proton + Nicotinamide adenine dinucleotide phosphate - reduced + UDP-N-acetyl-3-O-(1-carboxyvinyl)-D-glucosamine → Nicotinamide adenine dinucleotide phosphate + UDP-N-acetylmuramate in the cytosol. UDP-N-acetylenolpyruvoylglucosamine reductase (EC 1.1.1.158), encoded by S9G_RS16580.
- L-alanine + ATP + UDP-N-acetylmuramate → ADP + proton + hydrogenphosphate + UDP-N-acetylmuramoyl-L-alanine in the cytosol. UDP-N-acetylmuramoyl-L-alanine synthetase (EC 6.3.2.8), encoded by S9G_RS13380.
- ATP + D-Glutamate + UDP-N-acetylmuramoyl-L-alanine → ADP + proton + hydrogenphosphate + UDP-N-acetylmuramoyl-L-alanyl-D-glutamate in the cytosol. UDP-N-acetylmuramoyl-L-alanyl-D-glutamate synthetase (EC 6.3.2.9), encoded by S9G_RS08905.
- meso-2,6-Diaminoheptanedioate + ATP + UDP-N-acetylmuramoyl-L-alanyl-D-glutamate → ADP + proton + hydrogenphosphate + UDP-N-acetylmuramoyl-L-alanyl-D-gamma-glutamyl-meso-2,6-diaminopimelate in the cytosol. UDP-N-acetylmuramoyl-L-alanyl-D-glutamyl-meso-2,6-diaminopimelate synthetase (EC 6.3.2.13), no gene assigned.
- D-Alanyl-D-alanine + ATP + UDP-N-acetylmuramoyl-L-alanyl-D-gamma-glutamyl-meso-2,6-diaminopimelate → ADP + proton + hydrogenphosphate + UDP-N-acetylmuramoyl-L-alanyl-D-glutamyl-meso-2,6-diaminopimeloyl-D-alanyl-D-alanine in the cytosol. UDP-N-acetylmuramoyl-L-alanyl-D-glutamyl-meso-2,6-diaminopimeloyl-D-alanyl-D-alanine synthetase (EC 6.3.2.15), no gene assigned.
- Farnesyl diphosphate + 8 Isopentenyl diphosphate → 8 Diphosphate + Undecaprenyl diphosphate in the cytosol. Undecaprenyl diphosphate synthase (EC 2.5.1.31), encoded by S9G_RS15640.

Genes: S9G_RS14465, S9G_RS16640, S9G_RS16645, S9G_RS16635, S9G_RS16650, S9G_RS15630, S9G_RS09865, S9G_RS12070, S9G_RS12065, 1157349.3.102_5_4.peg, S9G_RS14290, S9G_RS12125, S9G_RS18740, S9G_RS08900, S9G_RS12595, S9G_RS07430, S9G_RS09745, 1157349.3.1993_3.peg, S9G_RS14440, S9G_RS14405, S9G_RS15590, S9G_RS15595, S9G_RS14400, S9G_RS08910, S9G_RS08905, S9G_RS13380, S9G_RS16580, S9G_RS15370, S9G_RS15640